Organism: Bos taurus
Category: Metabolite Pathway / Metabolic
Propagated by homology from SMP0018983

Summary
A triglyceride (TG, triacylglycerol, TAG, or triacylglyceride) is an ester derived from glycerol and three fatty acids. Triglycerides are the main constituents of body fat in humans and other animals, as well as vegetable fat. They are also present in the blood to enable the bidirectional transference of adipose fat and blood glucose from the liver, and are a major component of human skin oils. (Wikipedia) De novo biosynthesis of triglycerides is also known as the phosphatidic acid pathway, and it is mainly associated with the liver and adipose tissue. All membrane-localized enzymes are coloured dark green in the image. First, dihydroxyacetone phosphate (or glycerone phosphate) from glycolysis is used by the cytosolic enzyme glycerol-3-phosphate dehydrogenase [NAD(+)] to synthesize sn-glycerol 3-phosphate. Second, the mitochondrial outer membrane enzyme glycerol-3-phosphate acyltransferase esterifies an acyl-group to the sn-1 position of sn-glycerol 3-phosphate to form 1-acyl-sn-glycerol 3-phosphate (lysophosphatidic acid or LPA). The next three steps are localized to the endoplasmic reticulum membrane. The enzyme 1-acyl-sn-glycerol-3-phosphate acyltransferase converts LPA into phosphatidic acid (1,2-diacyl-sn-glycerol 3-phosphate) by esterifying an acyl-group to the sn-2 position of the glycerol backbone. Next, magnesium-dependent phosphatidate phosphatase catalyzes the conversion of phosphatidic acid into diacylglycerol. Last, the enzyme diacylglycerol O-acyltransferase synthesizes triacylglycerol from diacylglycerol and a fatty acyl-CoA.

Reactions among these elements
1. Dihydroxyacetone phosphate + NADH => Glycerol 3-phosphate + NAD; catalysed by Glycerol-3-phosphate dehydrogenase [NAD(+)], cytoplasmic (GPD1)
2. Eicosanoyl-CoA + Glycerol 3-phosphate => Coenzyme A + LysoPA(20:0/0:0); catalysed by Glycerol-3-phosphate acyltransferase (GNPAT)
3. LysoPA(20:0/0:0) + Docosanoyl-CoA => Coenzyme A + PA(20:0/22:0); catalysed by 1-Acyl-sn-glycerol-3-phosphate acyltransferase (AGPAT1)
4. PA(20:0/22:0) + Water => DG(20:0/22:0/0:0) + Phosphate; catalysed by Phosphatidate phosphatase
5. DG(20:0/22:0/0:0) + Meadoyl-CoA => TG(20:0/22:0/20:3(5Z,8Z,11Z)) + Coenzyme A; catalysed by Diacylglycerol O-acyltransferase

Proteins
Glycerol-3-phosphate dehydrogenase [NAD(+)], cytoplasmic (GPD1, Q5EA88)

Metabolites
Coenzyme A; DG(20:0/22:0/0:0); Dihydroxyacetone phosphate; Docosanoyl-CoA; Eicosanoyl-CoA; Glycerol 3-phosphate; Hydrogen Ion; LysoPA(20:0/0:0); Meadoyl-CoA; NAD; NADH; PA(20:0/22:0); Phosphate; TG(20:0/22:0/20:3(5Z,8Z,11Z)); Water

References
PMID 16305752, PMID 16276094, PMID 11860120, PMID 19393038, PMID 11827942, PMID 12077321

Pathway: De Novo Triacylglycerol Biosynthesis TG(20:0/22:0/20:3(5Z,8Z,11Z)) (SMP0152654)